Pseudomonas_aeruginosa_T6313_SEED_model (liaochen1988/Source_code_for_Pseudomonas_Metabolomics_Paper): Tryptophan metabolism
Organism: Pseudomonas aeruginosa
10 reactions and 9 genes.
The model file names no subsystems; reactions are grouped by the subsystem or pathway that their identifiers have in BiGG, VMH, KEGG or MetaCyc, so a group may be only a fragment of its pathway.

1. 5-Hydroxykynurenamine decarboxy-lyase, EC 4.1.1.28
   CO2 + 5-Hydroxykynurenamine <=> H+ + 5-Hydroxykynurenine  (cytosol_0)
   Genes: fig|287.6629.peg.1428

2. 3-Hydroxy-L-kynurenine hydrolase, EC 3.7.1.3
   H2O + 3-Hydroxy-L-kynurenine => L-Alanine + H+ + 3-Hydroxyanthranilate  (cytosol_0)
   Genes: fig|287.6629.peg.3492

3. L-Tryptophan decarboxy-lyase, EC 4.1.1.105, 4.1.1.28
   L-Tryptophan + H+ => CO2 + Tryptamine  (cytosol_0)
   Genes: fig|287.6629.peg.1428

4. rxn03366, EC 1.2.1.-
   H2O + NADP + 5-(2'-Formylethyl)-4,6-dihydroxypicolinate <=> NADPH + 2 H+ + 5-(2'-Carboxyethyl)-4,6-dihydroxypicolinate  (cytosol_0)
   Genes: fig|287.6629.peg.2023

5. rxn03365, EC 1.2.1.-
   H2O + NAD + 5-(2'-Formylethyl)-4,6-dihydroxypicolinate <=> NADH + 2 H+ + 5-(2'-Carboxyethyl)-4,6-dihydroxypicolinate  (cytosol_0)
   Genes: fig|287.6629.peg.2023

6. 2 oxoadipate dehydrogenase complex, EC 1.2.4.2, 1.8.1.4, 2.3.1.61
   NAD + CoA + H+ + 2-Oxoadipate <=> NADH + CO2 + Glutaryl-CoA  (cytosol_0)
   Genes: fig|287.6629.peg.6279

7. 5-Hydroxy-L-tryptophan decarboxy-lyase, EC 4.1.1.28
   H+ + 5-Hydroxy-L-tryptophan <=> CO2 + Serotonin  (cytosol_0)
   Genes: fig|287.6629.peg.1428

8. Indole-3-acetamide amidohydrolase, EC 3.5.1.4
   H2O + Indole-3-acetamide => NH3 + Indoleacetate  (cytosol_0)
   Genes: fig|287.6629.peg.1517 or fig|287.6629.peg.1764 or fig|287.6629.peg.1291

9. L-tryptophan:oxygen 2,3-oxidoreductase (decyclizing), EC 1.13.11.11, 1.13.11.52
   O2 + L-Tryptophan => N-Formylkynurenine  (cytosol_0)
   Genes: fig|287.6629.peg.2849 or fig|287.6629.peg.2849

10. N-Formyl-L-kynurenine amidohydrolase, EC 3.5.1.9
   H2O + N-Formylkynurenine <=> Formate + H+ + L-Kynurenine  (cytosol_0)
   Genes: fig|287.6629.peg.3491